Pathway: Biosynthesis of nucleotide sugars - Gymnodinialimonas ceratoperidinii
KEGG pathway gce01250
Organism: Gymnodinialimonas ceratoperidinii (Prokaryotes > Bacteria > Alphaproteobacteria > Gymnodinialimonas)
The steps and any description are KEGG's general ones. This genome's genes are matched to them by orthology.
Class: Pathway map

## UDP-MurNAc biosynthesis, Fru-6P => UDP-MurNAc (module M00995, complete in this genome)
Step 1: D-Fructose 6-phosphate => D-Glucosamine 6-phosphate. L-Glutamine + D-Fructose 6-phosphate <=> L-Glutamate + D-Glucosamine 6-phosphate (R00768, EC 2.6.1.16). Catalysed by glutamine---fructose-6-phosphate transaminase (isomerizing): glmS (KYE46_06705).
Step 2: D-Glucosamine 6-phosphate => alpha-D-Glucosamine 1-phosphate. alpha-D-Glucosamine 1-phosphate <=> D-Glucosamine 6-phosphate (R02060, EC 5.4.2.10). Catalysed by phosphoglucosamine mutase: glmM (KYE46_08810).
Step 3: alpha-D-Glucosamine 1-phosphate => N-Acetyl-alpha-D-glucosamine 1-phosphate. Acetyl-CoA + alpha-D-Glucosamine 1-phosphate <=> CoA + N-Acetyl-alpha-D-glucosamine 1-phosphate (R05332, EC 2.3.1.157). Catalysed by bifunctional UDP-N-acetylglucosamine pyrophosphorylase / glucosamine-1-phosphate N-acetyltransferase: glmU (KYE46_06710).
Step 4: N-Acetyl-alpha-D-glucosamine 1-phosphate => UDP-N-acetyl-alpha-D-glucosamine. UTP + N-Acetyl-alpha-D-glucosamine 1-phosphate <=> Diphosphate + UDP-N-acetyl-alpha-D-glucosamine (R00416, EC 2.7.7.23). Catalysed by bifunctional UDP-N-acetylglucosamine pyrophosphorylase / glucosamine-1-phosphate N-acetyltransferase: glmU.
Step 5: UDP-N-acetyl-alpha-D-glucosamine => UDP-N-acetyl-3-(1-carboxyvinyl)-D-glucosamine. Phosphoenolpyruvate + UDP-N-acetyl-alpha-D-glucosamine <=> UDP-N-acetyl-3-(1-carboxyvinyl)-D-glucosamine + Orthophosphate (R00660, EC 2.5.1.7). Catalysed by UDP-N-acetylglucosamine 1-carboxyvinyltransferase: murA (KYE46_07900).
Step 6: UDP-N-acetyl-3-(1-carboxyvinyl)-D-glucosamine => UDP-N-acetylmuramate. UDP-N-acetylmuramate + NAD+ <=> UDP-N-acetyl-3-(1-carboxyvinyl)-D-glucosamine + NADH + H+ (R03191, EC 1.3.1.98). Catalysed by UDP-N-acetylmuramate dehydrogenase: murB (KYE46_08660). Alternatively: UDP-N-acetylmuramate + NADP+ <=> UDP-N-acetyl-3-(1-carboxyvinyl)-D-glucosamine + NADPH + H+ (R03192, EC 1.3.1.98). Catalysed by UDP-N-acetylmuramate dehydrogenase: murB.

## dTDP-L-Rha biosynthesis, Glc-1P => dTDP-L-Rha (module M00793, complete in this genome)
Step 1: D-Glucose 1-phosphate => dTDP-glucose. dTTP + D-Glucose 1-phosphate <=> Diphosphate + dTDP-glucose (R02328, EC 2.7.7.24). Catalysed by glucose-1-phosphate thymidylyltransferase: rfbA (KYE46_03900).
Step 2: dTDP-glucose => dTDP-4-oxo-6-deoxy-D-glucose. dTDP-glucose <=> dTDP-4-oxo-6-deoxy-D-glucose + H2O (R06513, EC 4.2.1.46). Catalysed by dTDP-glucose 4,6-dehydratase: rfbB (KYE46_03890).
Step 3: dTDP-4-oxo-6-deoxy-D-glucose <=> dTDP-4-dehydro-beta-L-rhamnose (R06514, EC 5.1.3.13). Catalysed by dTDP-4-dehydrorhamnose 3,5-epimerase: rfbC (KYE46_03885).
Step 4: dTDP-4-dehydro-beta-L-rhamnose => dTDP-L-rhamnose. dTDP-L-rhamnose + NADP+ <=> dTDP-4-dehydro-beta-L-rhamnose + NADPH + H+ (R02777, EC 1.1.1.133). Catalysed by dTDP-4-dehydrorhamnose reductase: rfbD (KYE46_03895).

## UDP-Glc biosynthesis, Glc => UDP-Glc (module M00549, complete in this genome)
Step 1: alpha-D-Glucose => alpha-D-Glucose 6-phosphate. ATP + alpha-D-Glucose <=> ADP + alpha-D-Glucose 6-phosphate (R01786, EC 2.7.1.2). Catalysed by glucokinase: KYE46_11940.
Step 2: alpha-D-Glucose 6-phosphate => D-Glucose 1-phosphate. D-Glucose 1-phosphate <=> alpha-D-Glucose 6-phosphate (R00959, EC 5.4.2.2). Catalysed by phosphoglucomutase: KYE46_07015.
Step 3: D-Glucose 1-phosphate => UDP-glucose. UTP + D-Glucose 1-phosphate <=> Diphosphate + UDP-glucose (R00289, EC 2.7.7.9). Catalysed by UTP--glucose-1-phosphate uridylyltransferase: galU (KYE46_01790), KYE46_05150, KYE46_16290.

## GDP-Man biosynthesis, Fru-6P => GDP-Man (module M01000, complete in this genome)
Step 1: D-Fructose 6-phosphate <=> D-Mannose 6-phosphate. D-Mannose 6-phosphate <=> D-Fructose 6-phosphate (R00772, EC 5.3.1.8). Catalysed by mannose-1-phosphate guanylyltransferase / mannose-6-phosphate isomerase: KYE46_14005.
Step 2: D-Mannose 6-phosphate <=> D-Mannose 1-phosphate (R01818, EC 5.4.2.8). Catalysed by phosphomannomutase: KYE46_14010.
Step 3: D-Mannose 1-phosphate => GDP-mannose. GTP + D-Mannose 1-phosphate <=> Diphosphate + GDP-mannose (R00885, EC 2.7.7.13). Catalysed by mannose-1-phosphate guanylyltransferase / mannose-6-phosphate isomerase: KYE46_14005.

## UDP-GlcA/GalA biosynthesis, UDP-Glc => UDP-GlcA => UDP-GalA (module M00999, complete in this genome)
Step 1: UDP-glucose => UDP-glucuronate. UDP-glucose + H2O + 2 NAD+ <=> UDP-glucuronate + 2 NADH + 2 H+ (R00286, EC 1.1.1.22). Catalysed by UDPglucose 6-dehydrogenase: KYE46_01380, KYE46_16225.
Step 2: UDP-glucuronate <=> UDP-D-galacturonate (R01385, EC 5.1.3.6). Catalysed by UDP-glucuronate 4-epimerase: KYE46_01385.

## CMP-KDO biosynthesis, ribulose-5P => CMP-KDO (module M00063, partly present)
Step 1: D-Ribulose 5-phosphate => D-Arabinose 5-phosphate. D-Arabinose 5-phosphate <=> D-Ribulose 5-phosphate (R01530, EC 5.3.1.13). Catalysed by arabinose-5-phosphate isomerase: KYE46_01370.
Step 2: D-Arabinose 5-phosphate => 3-Deoxy-D-manno-octulosonate 8-phosphate. 3-Deoxy-D-manno-octulosonate 8-phosphate + Orthophosphate <=> Phosphoenolpyruvate + D-Arabinose 5-phosphate + H2O (R03254, EC 2.5.1.55). Catalysed by 2-dehydro-3-deoxyphosphooctonate aldolase (KDO 8-P synthase): kdsA (KYE46_04645).
Step 3: 3-Deoxy-D-manno-octulosonate 8-phosphate => 3-Deoxy-D-manno-octulosonate. Reaction R03350. No gene is listed for this step.
Step 4: 3-Deoxy-D-manno-octulosonate => CMP-3-deoxy-D-manno-octulosonate. CTP + 3-Deoxy-D-manno-octulosonate <=> Diphosphate + CMP-3-deoxy-D-manno-octulosonate (R03351, EC 2.7.7.38). Catalysed by 3-deoxy-manno-octulosonate cytidylyltransferase (CMP-KDO synthetase): KYE46_01780.

## UDP-MurNAc biosynthesis, anhMurNAc => UDP-MurNAc (module M00996, partly present)
Step 1: 1,6-Anhydro-N-acetyl-beta-muramate => N-Acetylmuramic acid 6-phosphate. ATP + 1,6-Anhydro-N-acetyl-beta-muramate + H2O <=> ADP + N-Acetylmuramic acid 6-phosphate (R12755, EC 2.7.1.170). Catalysed by anhydro-N-acetylmuramic acid kinase: KYE46_04090, KYE46_12655.
Step 2: N-Acetylmuramic acid 6-phosphate => N-Acetylmuramate. Reaction R11785. No gene is listed for this step.
Step 3: N-Acetylmuramate => N-Acetylmuramic acid alpha-1-phosphate. N-Acetylmuramate + ATP <=> N-Acetylmuramic acid alpha-1-phosphate + ADP (R11024, EC 2.7.1.221). Catalysed by N-acetylmuramate 1-kinase: KYE46_02600.
Step 4: N-Acetylmuramic acid alpha-1-phosphate => UDP-N-acetylmuramate. N-Acetylmuramic acid alpha-1-phosphate + UTP <=> UDP-N-acetylmuramate + Diphosphate (R11025, EC 2.7.7.99). Catalysed by N-acetyl-alpha-D-muramate 1-phosphate uridylyltransferase: KYE46_02595.

## UDP-GalNAcA biosynthesis, UDP-GlcNAc => UDP-GalNAcA (module M01036, partly present)
Step 1: UDP-N-acetyl-alpha-D-glucosamine => UDP-N-acetyl-2-amino-2-deoxy-D-glucuronate. UDP-N-acetyl-alpha-D-glucosamine + 2 NAD+ + H2O <=> UDP-N-acetyl-2-amino-2-deoxy-D-glucuronate + 2 NADH + 2 H+ (R00421, EC 1.1.1.136). Catalysed by UDP-N-acetyl-D-glucosamine/UDP-N-acetyl-D-galactosamine dehydrogenase: KYE46_15915.
Step 2: UDP-N-acetyl-2-amino-2-deoxy-D-glucuronate <=> UDP-N-acetyl-D-galactosaminuronic acid. Reaction R08706. No gene is listed for this step.
Step 3: From the substrate of step 1: UDP-N-acetyl-alpha-D-glucosamine <=> UDP-N-acetyl-D-galactosamine. Reaction R00418. No gene is listed for this step.
Step 4: UDP-N-acetyl-D-galactosamine => UDP-N-acetyl-D-galactosaminuronic acid. UDP-N-acetyl-D-galactosamine + 2 NAD+ + H2O <=> UDP-N-acetyl-D-galactosaminuronic acid + 2 NADH + 2 H+ (R06894, EC 1.1.1.-). Catalysed by UDP-N-acetyl-D-glucosamine/UDP-N-acetyl-D-galactosamine dehydrogenase: KYE46_15915.

## Further reactions
* UDP-N-acetyl-alpha-D-glucosamine => UDP-2-acetamido-2,6-dideoxy-beta-L-arabino-hexos-4-ulose. UDP-N-acetyl-alpha-D-glucosamine <=> UDP-2-acetamido-2,6-dideoxy-beta-L-arabino-hexos-4-ulose + H2O (R09697, EC 4.2.1.115). Catalysed by UDP-N-acetylglucosamine 4,6-dehydratase: pseB (KYE46_15850).
* UDP-glucose <=> UDP-alpha-D-galactose (R00291, EC 5.1.3.2). Catalysed by UDP-glucose 4-epimerase: galE (KYE46_01390), KYE46_03185.
* D-Glucose 1-phosphate => ADP-glucose. ATP + D-Glucose 1-phosphate <=> Diphosphate + ADP-glucose (R00948, EC 2.7.7.27). Catalysed by glucose-1-phosphate adenylyltransferase: glgC (KYE46_07030).
* alpha-D-Glucose 6-phosphate <=> D-Fructose 6-phosphate (R13199, EC 5.3.1.9). Catalysed by glucose-6-phosphate isomerase: pgi (KYE46_11820).
* N-Acetyl-D-glucosamine => N-Acetyl-alpha-D-glucosamine 1-phosphate. N-Acetyl-D-glucosamine + ATP <=> N-Acetyl-alpha-D-glucosamine 1-phosphate + ADP (R08968, EC 2.7.1.162, 2.7.1.-). Catalysed by N-acetylmuramate 1-kinase: KYE46_02600.
* D-Fructose => D-Fructose 6-phosphate. ATP + D-Fructose <=> ADP + D-Fructose 6-phosphate (R00760, EC 2.7.1.4). Catalysed by fructokinase: KYE46_09025.

## Modules complete in this genome
* UDP-Glc biosynthesis, Glc => UDP-Glc (M00549)
* dTDP-L-Rha biosynthesis, Glc-1P => dTDP-L-Rha (M00793)
* UDP-GlcNAc biosynthesis, prokaryotes, Fru-6P => UDP-GlcNAc (M00909)
* UDP-MurNAc biosynthesis, Fru-6P => UDP-MurNAc (M00995)
* UDP-GlcA/GalA biosynthesis, UDP-Glc => UDP-GlcA => UDP-GalA (M00999)
* GDP-Man biosynthesis, Fru-6P => GDP-Man (M01000)
